AGORA2 Campylobacter jejuni subsp jejuni xy259: Lipopolysaccharide biosynthesis
Organism: Campylobacter jejuni subsp jejuni xy259
30 reactions and 20 genes.

reaction | equation | compartment | EC | gene rule | PMID
KDOPSr: 3-deoxy-D-manno-octulosonic-acid 8-phosphate synthease, reversible | D-Arabinose 5-phosphate + H2O + Phosphoenolpyruvate ⇌ 3-Deoxy-D-manno-octulosonate 8-phosphate + phosphate | cytosol | 2.5.1.55 | CJMHH1_RS06990 | -
KDOPP: 3-deoxy-manno-octulosonate-8-phosphatase | H2O + 3-Deoxy-D-manno-octulosonate 8-phosphate → 3-Deoxy-D-manno-2-octulosonate + phosphate | cytosol | 3.1.3.45 | CJMHH1_RS01590 or WP_002858506.1 | -
KDOCT2: 3-deoxy-manno-octulosonate cytidylyltransferase | CTP + 3-Deoxy-D-manno-2-octulosonate → CMP-3-deoxy-D-manno-octulosonate + Diphosphate | cytosol | 2.7.7.38 | (WP_002852502.1 or CJMHH1_RS03870) or (CJMHH1_RS07765 or WP_002869557.1) | -
CDOSKT: 3-deoxy-D-manno-octulosonic acid transferase | CMP-3-deoxy-D-manno-octulosonate + KDO-lipid IV(A) ⇌ CMP + H+ + KDO(2)-lipid IV(A) | cytosol | 2.4.99.13 | - | -
EDTXS1: Endotoxin Synthesis (lauroyl transferase) | Dodecanoyl-ACP (n-C12:0ACP) + KDO(2)-lipid IV(A) → acyl carrier protein + KDO(2)-lipid IV(A) with laurate | cytosol | 2.3.1.- | WP_002858051.1 or CJMHH1_RS05885 | -
EDTXS2: Endotoxin Synthesis (myristoyl transferase) | KDO(2)-lipid IV(A) with laurate + Myristoyl-ACP (n-C14:0ACP) → acyl carrier protein + KDO(2)-lipid (A) | cytosol | 2.3.1.- | - | -
HEPT1: heptosyltransferase I (LPS core synthesis) | ADP-L-glycero-D-manno-heptose + KDO(2)-lipid (A) → ADP + H+ + heptosyl-kdo2-lipidA | cytosol | 2.4.1.- | CJMHH1_RS05890 | -
HEPT2: heptosyltransferase II (LPS core synthesis) | ADP-L-glycero-D-manno-heptose + heptosyl-kdo2-lipidA → ADP + H+ + heptosyl-heptosyl-kdo2-lipidA | cytosol | 2.4.1.- | CJMHH1_RS08180 | -
HEPK1: LPS heptose kinase I (LPS core synthesis) | ATP + heptosyl-heptosyl-kdo2-lipidA → ADP + H+ + phospho-heptosyl-heptosyl-kdo2-lipidA | cytosol | 2.7.1.166 | - | -
HEPT3: heptosyltransferase III (LPS core synthesis) | ADP-L-glycero-D-manno-heptose + phospho-heptosyl-heptosyl-kdo2-lipidA → ADP + H+ + heptosyl-phospho-heptosyl-heptosyl-kdo2-lipidA | cytosol | 2.4.1.- | - | -
HEPK2: LPS heptose kinase II (LPS core synthesis) | ATP + heptosyl-phospho-heptosyl-heptosyl-kdo2-lipidA → ADP + H+ + phospho-heptosyl-phospho-heptosyl-heptosyl-kdo2-lipidA | cytosol | 2.7.1.167 | - | -
MOAT3C: 3-deoxy-D-manno-octulosonic acid transferase III (LPS core biosynthesis) | CMP-3-deoxy-D-manno-octulosonate + phospho-heptosyl-phospho-heptosyl-heptosyl-kdo2-lipidA → CMP + H+ + kdo-phospho-heptosyl-phospho-heptosyl-heptosyl-kdo2-lipidA | cytosol | 2.4.99.12 | - | -
RHAT1: rhamnosyltransferase I (LPS core biosynthesis) | dTDP-L-rhamnose + kdo-phospho-heptosyl-phospho-heptosyl-heptosyl-kdo2-lipidA → dTDP + H+ + inner core oligosaccharide lipid A (E coli) | cytosol | 2.4.1.- | - | -
GLCTR1: glucosyltransferase I (LPS core synthesis) | inner core oligosaccharide lipid A (E coli) + UDPglucose → glucosyl-inner core oligosaccharide lipid A + H+ + UDP | cytosol | 2.4.1.- | - | -
GALT1: galactosyltransferase I (LPS core synthesis) | glucosyl-inner core oligosaccharide lipid A + UDPglucose → galactosyl-glucosyl-inner core oligosaccharide lipid A + H+ + UDP | cytosol | 2.4.1.- | - | -
GLCTR2: glucosyltransferase II (LPS core synthesis) | galactosyl-glucosyl-inner core oligosaccharide lipid A + UDPglucose → glucosyl-galactosyl-glucosyl-inner core oligosaccharide lipid A + H+ + UDP | cytosol | 2.4.1.- | - | -
GLCTR3: glucosyltransferase III (LPS core synthesis) | glucosyl-galactosyl-glucosyl-inner core oligosaccharide lipid A + UDPglucose → glucosyl-glucosyl-galactosyl-glucosyl-inner core oligosaccharide lipid A + H+ + UDP | cytosol | 2.4.1.- | - | -
HEPT4: heptosyltransferase IV (LPS core synthesis) | ADP-L-glycero-D-manno-heptose + glucosyl-glucosyl-galactosyl-glucosyl-inner core oligosaccharide lipid A → ADP + core oligosaccharide lipid A + H+ | cytosol | 2.4.1.56 | - | -
MOAT: 3-deoxy-D-manno-octulosonic acid transferase | CMP-3-deoxy-D-manno-octulosonate + 2,3,23-Tetrakis(beta-hydroxymyristoyl)-D-glucosaminyl-1,6-beta-D-glucosamine 1,4-bisphosphate → CMP + H+ + KDO-lipid IV(A) | cytosol | 2.4.99.12 | - | -
S7PIr: sedoheptulose 7-phosphate isomerase (reversible) | Sedoheptulose 7-phosphate ⇌ D-Glycero-D-manno-heptose 7-phosphate | cytosol | 5.3.1.- | - | -
GMHEPK: D-glycero-D-manno-heptose 7-phosphate kinase | ATP + D-Glycero-D-manno-heptose 7-phosphate → ADP + D-Glycero-D-manno-heptose 1,7-bisphosphate + H+ | cytosol | 2.7.1.167, 2.7.7.70 | - | -
GMHEPPA: D-glycero-D-manno-heptose 1,7-bisphosphate phosphatase | D-Glycero-D-manno-heptose 1,7-bisphosphate + H2O → D-Glycero-D-manno-heptose 1-phosphate + phosphate | cytosol | 3.1.3.82, 3.1.3.83 | CJMHH1_RS08200 | -
GMHEPAT: D-glycero-D-manno-hepose 1-phosphate adenyltransferase | ATP + D-Glycero-D-manno-heptose 1-phosphate + H+ → ADP-D-glycero-D-manno-heptose + Diphosphate | cytosol | 2.7.1.167, 2.7.7.70 | - | -
AGMHE: ADP-D-glycero-D-manno-heptose epimerase | ADP-D-glycero-D-manno-heptose → ADP-L-glycero-D-manno-heptose | cytosol | 5.1.3.20 | CJMHH1_RS08195 | -
TDPDRRr: dTDP-4-dehydrorhamnose reductase, reversible | dTDP-4-dehydro-6-deoxy-L-mannose(2-) + H+ + NADPH ⇌ dTDP-L-rhamnose + NADP+ | cytosol | 1.1.1.133 | - | -
UHGADA: UDP-3-O-acetylglucosamine deacetylase | H2O + UDP-3-O-(3-hydroxytetradecanoyl)-N-acetylglucosamine → Acetate + UDP-3-O-(3-hydroxytetradecanoyl)-D-glucosamine | cytosol | 3.5.1.108 | CJMHH1_RS07440 or WP_002859351.1 | -
U23GAAT: UDP-3-O-(3-hydroxymyristoyl)glucosamine acyltransferase | (R)-3-Hydroxytetradecanoyl-[acyl-carrier protein] + UDP-3-O-(3-hydroxytetradecanoyl)-D-glucosamine → acyl carrier protein + H+ + UDP-2,3-bis(3-hydroxytetradecanoyl)glucosamine | cytosol | 2.3.1.191 | CJMHH1_RS01710 | -
LPADSS: Lipid A disaccaride synthase | 2,3-Bis(3-hydroxytetradecanoyl)-beta-D-glucosaminyl 1-phosphate + UDP-2,3-bis(3-hydroxytetradecanoyl)glucosamine → H+ + Lipid A Disaccharide + UDP | cytosol | 2.4.1.182 | WP_002858730.1 or CJMHH1_RS06510 | -
TDSK: Tetraacyldisaccharide 4kinase | ATP + Lipid A Disaccharide → ADP + H+ + 2,3,23-Tetrakis(beta-hydroxymyristoyl)-D-glucosaminyl-1,6-beta-D-glucosamine 1,4-bisphosphate | cytosol | 2.7.1.130 | CJMHH1_RS03860 or WP_002852582.1 | -
USHD: UDP-sugar hydrolase | H2O + UDP-2,3-bis(3-hydroxytetradecanoyl)glucosamine → 2 H+ + 2,3-Bis(3-hydroxytetradecanoyl)-beta-D-glucosaminyl 1-phosphate + UMP | cytosol | 3.6.1.45 | - | -